One subsystem of A_ferroxidans_model (morganerobert/MEMOTE-scores-Microbacterium-sp.CGR1-Acidithiobacillus-ferroxidans), a genome-scale metabolic model of an organism or community that the file does not name: 5 reactions.
The model file names no subsystems; reactions are grouped by the subsystem or pathway that their identifiers have in BiGG, VMH, KEGG or MetaCyc, so a group may be only a fragment of its pathway.

- L-Malate ⇌ H2O + Fumarate in the cytoplasm. fumarase (EC 4.2.1.2), no gene assigned.
- NADP + Isocitrate ⇌ CO2 + 2-Oxoglutarate + NADPH in the cytoplasm. isocitrate dehydrogenase (NADP) (EC 1.1.1.42), no gene assigned.
- NAD + L-Malate ⇌ H+ + NADH + Oxaloacetate in the cytoplasm. malate dehydrogenase (EC 1.1.1.299, 1.1.1.37), no gene assigned.
- H2O + Acetyl-CoA + Oxaloacetate → H+ + CoA + Citrate in the cytoplasm. citrate synthase (EC 2.3.3.1, 2.3.3.16, 2.3.3.3), no gene assigned.
- ATP + CoA + Succinate ⇌ Orthophosphate + ADP + Succinyl-CoA in the cytoplasm. succinyl-CoA synthetase (ADP-forming) (EC 6.2.1.5), no gene assigned.

Subsystem: Citric Acid Cycle